Porphyrin and chlorophyll metabolism in Corynebacterium callunae DSM 20147
Subsystem of KBase model GCF_000344785.1, a genome-scale metabolic model of Corynebacterium callunae DSM 20147. It holds 21 reactions and 12 genes.
The model file names no subsystems; reactions are grouped by the subsystem or pathway that their identifiers have in BiGG, VMH, KEGG or MetaCyc, so a group may be only a fragment of its pathway.

- 4 H+ + UroporphyrinogenI <-> 4 CO2 + CoproporphyrinogenI in the cytosol. Uroporphyrinogen I carboxy-lyase (EC 4.1.1.37), encoded by H924_RS01930.
- 2 5-Aminolevulinate -> 2 H2O + H+ + Porphobilinogen in the cytosol. 5-aminolevulinate hydro-lyase (adding 5-aminolevulinate and cyclizing; porphobilinogen-forming) (EC 4.2.1.24), encoded by H924_RS01910.
- H2O + 4 Porphobilinogen -> 4 NH3 + Hydroxymethylbilane in the cytosol. porphobilinogen:(4-[2-carboxyethyl]-3-[carboxymethyl]pyrrol-2-yl)methyltransferase (hydrolysing) (EC 2.5.1.61, 4.3.1.8), encoded by H924_RS01875.
- Hydroxymethylbilane <-> H2O + UroporphyrinogenIII in the cytosol. Hydroxymethylbilane hydro-lyase(cyclizing) (EC 4.2.1.75), encoded by H924_RS01900.
- 4 H+ + UroporphyrinogenIII <-> 4 CO2 + CoproporphyrinogenIII in the cytosol. Uroporphyrinogen-III carboxy-lyase (EC 4.1.1.37), encoded by H924_RS01930.
- O2 + 2 H+ + CoproporphyrinogenIII <-> 2 H2O + 2 CO2 + ProtoporphyrinogenIX in the cytosol. Coproporphyrinogen:oxygen oxidoreductase(decarboxylating) (EC 1.3.3.3), encoded by H924_RS09750.
- 3 O2 + 2 ProtoporphyrinogenIX <-> 6 H2O + 2 Protoporphyrin in the cytosol. Protoporphyrinogen-IX:oxygen oxidoreductase (EC 1.3.3.4), encoded by H924_RS01935.
- Protoporphyrin + Fe2+ <-> Heme + 2 H+ in the cytosol. protoheme ferro-lyase (protoporphyrin-forming) (EC 4.99.1.1), encoded by H924_RS07095.
- H2O + Heme + Farnesyldiphosphate <-> PPi + H+ + hemeO in the cytosol. protoheme IX farnesyltransferase (EC 2.5.1.-), encoded by H924_RS07515.
- 5-Aminolevulinate <-> L-Glutamate1-semialdehyde in the cytosol. (S)-4-Amino-5-oxopentanoate 4,5-aminomutase (EC 5.4.3.8), encoded by H924_RS01940.
- NADPH + H+ + L-Glutamyl-tRNA-Glu <-> NADP + L-Glutamate1-semialdehyde + tRNA-Glu in the cytosol. L-glutamate-semialdehyde: NADP+ oxidoreductase(L-glutamyl-tRNA(Glu)-forming) (EC 1.2.1.70), encoded by H924_RS01870.
- ATP + L-Glutamate + tRNA-Glu -> PPi + AMP + H+ + L-Glutamyl-tRNA-Glu in the cytosol. L-Glutamate:tRNA(Glu) ligase (AMP-forming) (EC 6.1.1.17, 6.1.1.24), encoded by H924_RS05995.
- Nicotinate ribonucleotide + Dimethylbenzimidazole <-> H+ + Niacin + alpha-Ribazole 5'-phosphate in the cytosol. Nicotinate-nucleotide:dimethylbenzimidazole phospho-D-ribosyltransferase (EC 2.4.2.21), encoded by H924_RS09365.
- H2O + alpha-Ribazole 5'-phosphate -> Phosphate + alpha-Ribazole in the cytosol. alpha-ribazole 5-phosphate phosphatase (EC 3.1.3.73), no gene assigned.
- alpha-Ribazole + Adenosylcobinamide-GDP -> H+ + GMP + Calomide in the cytosol. Adenosylcobalamin 5'-phosphate synthase (EC 2.7.8.26), no gene assigned.
- ATP + H+ + Cobinamide -> Triphosphate + Adenosyl cobinamide in the cytosol. ATP:cobinamide Cobeta-adenosyltransferase (EC 2.5.1.17), no gene assigned.
- ATP + Adenosyl cobinamide -> ADP + H+ + Adenosyl cobinamide phosphate in the cytosol. Adenosyl cobinamide kinase (EC 2.7.1.156), no gene assigned.
- GTP + Adenosyl cobinamide phosphate -> PPi + H+ + Adenosylcobinamide-GDP in the cytosol. Adenosyl cobinamide phosphate guanyltransferase (EC 2.7.7.62), no gene assigned.
- 2 H2O + 4 fe3 -> O2 + 4 H+ + 4 Fe2+ in the cytosol. Fe(II):oxygen oxidoreductase (EC 1.16.3.1), no gene assigned.
- Sirohydrochlorin + Fe2+ -> 2 H+ + Siroheme in the cytosol. S-Adenosyl-L-methionine:uroporphyrin-III C-methyltransferase (EC 4.99.1.4), no gene assigned.
- NAD + Precorrin 2 -> NADH + 2 H+ + Sirohydrochlorin in the cytosol. S-Adenosyl-L-methionine:uroporphyrin-III C-methyltransferase (EC 1.3.1.76), no gene assigned.

Genes: H924_RS01930, H924_RS01875, H924_RS01900, H924_RS05995, H924_RS01910, H924_RS01940, H924_RS07515, H924_RS09750, H924_RS01935, H924_RS09365, H924_RS01870, H924_RS07095